EMBL GEMs Nevskia ramosa DSM 11499: Anaplerotic Reactions
Organism: Nevskia ramosa DSM 11499
7 reactions and 9 genes.
The model file names no subsystems; reactions are grouped by the subsystem or pathway that their identifiers have in BiGG, VMH, KEGG or MetaCyc, so a group may be only a fragment of its pathway.

reaction | equation | compartment | EC | gene rule | PMID
Isocitrate lyase | Isocitrate => Glyoxylate + Succinate | cytosol | 4.1.3.1 | WP_022975135.1 | -
Malate synthase | Acetyl-CoA + Glyoxylate + H2O => CoA + H+ + L-Malate | cytosol | 2.3.3.9 | WP_028475025.1 | -
Malic enzyme (NADP) | L-Malate + NADP+ => CO2 + NADPH + Pyruvate | cytosol | 1.1.1.40 | WP_022976474.1 | -
Inorganic diphosphatase | H2O + Diphosphate => H+ + 2 Phosphate | cytosol | 3.6.1.1 | WP_022976214.1 or WP_022977114.1 or WP_022977218.1 or WP_084711468.1 | -
Inorganic triphosphatase | H2O + Inorganic triphosphate => H+ + Phosphate + Diphosphate | cytosol | 3.6.1.25 | WP_022977114.1 or WP_084711468.1 | -
Phosphoenolpyruvate carboxylase | CO2 + H2O + Phosphoenolpyruvate => H+ + Oxaloacetate + Phosphate | cytosol | 4.1.1.31 | WP_022974847.1 | -
Phosphoenolpyruvate carboxykinase | ATP + Oxaloacetate => ADP + CO2 + Phosphoenolpyruvate | cytosol | 4.1.1.49 | WP_022976101.1 | -

Genes: WP_022975135.1, WP_028475025.1, WP_022976474.1, WP_022976214.1, WP_022977114.1, WP_022977218.1, WP_084711468.1, WP_022974847.1, WP_022976101.1